E. coli iJR904 (bioasp/meneco-pp): Histidine metabolism
Organism: an organism or community that the file does not name
7 reactions.
The model file names no subsystems; reactions are grouped by the subsystem or pathway that their identifiers have in BiGG, VMH, KEGG or MetaCyc, so a group may be only a fragment of its pathway.

reaction | equation | compartment | EC | gene rule | PMID
Imidazole-glycerol-3-phosphate synthase | gln-L + 5-[(5-phospho-1-deoxyribulos-1-ylamino)methylideneamino]-1-(5-phosphoribosyl)imidazole-4-carboxamide → H+ + glu-L + D-erythro-1-(Imidazol-4-yl)glycerol 3-phosphate + 5-Amino-1-(5-Phospho-D-ribosyl)imidazole-4-carboxamide | cytosol | 2.4.2.-, 4.1.3.-, 4.3.2. | - | -
Imidazoleglycerol-phosphate dehydratase | D-erythro-1-(Imidazol-4-yl)glycerol 3-phosphate → 3-(Imidazol-4-yl)-2-oxopropyl phosphate + H2O | cytosol | 4.2.1.19 | - | -
Histidinol-phosphate transaminase | glu-L + 3-(Imidazol-4-yl)-2-oxopropyl phosphate → 2-Oxoglutarate + L-Histidinol phosphate | cytosol | 2.6.1.9 | - | -
Phosphoribosylpyrophosphate synthetase | ATP C10H12N5O13P3 + Alpha-D-Ribose 5-phosphate ⇌ H+ + AMP C10H12N5O7P + 5-Phospho-alpha-D-ribose 1-diphosphate | cytosol | 2.7.6.1 | - | -
ATP phosphoribosyltransferase | ATP C10H12N5O13P3 + 5-Phospho-alpha-D-ribose 1-diphosphate → 1-(5-Phosphoribosyl)-ATP + Diphosphate | cytosol | 2.4.2.17 | - | -
Phosphoribosyl-ATP pyrophosphatase | H2O + 1-(5-Phosphoribosyl)-ATP → 1-(5-Phosphoribosyl)-AMP + H+ + Diphosphate | cytosol | 3.6.1.31 | - | -
Phosphoribosyl-AMP cyclohydrolase | H2O + 1-(5-Phosphoribosyl)-AMP → 1-(5-Phosphoribosyl)-5-[(5-phosphoribosylamino)methylideneamino]imidazole-4-carboxamide | cytosol | 3.5.4.19 | - | -